Lactobacillus iners UPII 60-B (Tjmoutinho/Lactobacillus): Lysine biosynthesis
Organism: Lactobacillus iners
3 reactions.
The model file names no subsystems; reactions are grouped by the subsystem or pathway that their identifiers have in BiGG, VMH, KEGG or MetaCyc, so a group may be only a fragment of its pathway.

1. rxn03012, EC 3.5.99.-
   L-2-Amino-6-oxopimelate => H2O + H+ + tetrahydrodipicolinate  (cytosol)

2. UDP-N-acetylmuramoyl-L-alanyl-D-glutamate:(L)-meso-2,6-diaminoheptanedioate gamma-ligase (ADP-forming), EC 6.3.2.13
   ATP + meso-2,6-Diaminopimelate + UDP-N-acetylmuramoyl-L-alanyl-D-glutamate => ADP + Phosphate + H+ + UDP-N-acetylmuramoyl-L-alanyl-D-gamma-glutamyl-meso-2-6-diaminopimelate  (cytosol)

3. UDP-N-acetylmuramoyl-L-alanyl-D-glutamyl-meso-2,6-diaminoheptanedioate:D-alanyl-D-alanine ligase(ADP-forming), EC 6.3.2.10, 6.3.2.15
   ATP + Ala-Ala + UDP-N-acetylmuramoyl-L-alanyl-D-gamma-glutamyl-meso-2-6-diaminopimelate => ADP + Phosphate + H+ + UDP-N-acetylmuramoyl-L-alanyl-D-glutamyl-6-carboxy-L-lysyl-D-alanyl- D-alanine  (cytosol)